I48 (AGStecher/OMM12-Resource): adenine salvage
Organism: Bacteroides caecimuris
5 reactions and 2 genes.

- PRPP + Adenine => H+ + AMP + PPi in the cytosol. AMP:diphosphate phospho-D-ribosyltransferase (EC 2.4.2.7), encoded by QQR15750_1.
- PRPP + Guanine => H+ + PPi + GMP in the cytosol. GMP:diphosphate 5-phospho-alpha-D-ribosyltransferase (EC 2.4.2.22), encoded by QQR15750_1 or QQR17830_1.
- PRPP + XAN => H+ + PPi + XMP in the cytosol. XMP:pyrophosphate phosphoribosyltransferase (EC 2.4.2.22), encoded by QQR17830_1.
- PRPP + 5-Amino-4-imidazolecarboxyamide => H+ + PPi + AICAR in the cytosol. 1-(5'-Phosphoribosyl)-5-amino-4-imidazolecarboxamide:pyrophosphate phosphoribosyltransferase (EC 2.4.2.7), encoded by QQR15750_1.
- H+ + PPi + AICAR <=> PRPP + C04051 in the cytosol. adenine phosphoribosyltransferase (EC 2.4.2.7), encoded by QQR15750_1.